One subsystem of SRR9220605.asm1 (Gibbons-Lab/2021_microbiome_course_data), a genome-scale metabolic model of an organism or community that the file does not name: 14 reactions and 2 genes.
The model file names no subsystems; reactions are grouped by the subsystem or pathway that their identifiers have in BiGG, VMH, KEGG or MetaCyc, so a group may be only a fragment of its pathway.

- 5-Amino-2-oxopentanoate <-> 1-Pyrroline-2-carboxylate + H2O + H+ in the cytosol. 1 Pyrroline 2 carboxylate cyclation, spontaneous (no gene).
- L alaninylhistidine + H2O -> L-Alanine + L-Histidine in the cytosol. Aminopeptidase  Ala His, encoded by k141_260_111 or k141_388_54.
- L alaninylleucine + H2O -> L-Alanine + L-Leucine in the cytosol. Aminopeptidase  Ala Leu, encoded by k141_260_111 or k141_388_54.
- H2O + Leucylleucine <-> 2 L-Leucine in the cytosol. Hydrolysis of Leucylleucine in the small intestine for cellular uptake (EC 3.4.13), encoded by k141_260_111 or k141_388_54.
- L alaninylthreonine + H2O -> L-Alanine + L-Threonine in the cytosol. Aminopeptidase  Ala Thr, encoded by k141_260_111 or k141_388_54.
- L alaninyltryptophan + H2O -> L-Alanine + L-Tryptophan in the cytosol. Aminopeptidase  Ala Trp, encoded by k141_260_111 or k141_388_54.
- L glycinylglutamine + H2O -> L-Glutamine + Glycine in the cytosol. Aminopeptidase  Gly Gln, encoded by k141_260_111 or k141_388_54.
- L glycinylglutamate + H2O -> L-Glutamate + Glycine in the cytosol. Aminopeptidase  Gly Glu, encoded by k141_260_111 or k141_388_54.
- L Glycinylmethionine + H2O -> Glycine + L-Methionine in the cytosol. Aminopeptidase  Gly Met, encoded by k141_260_111 or k141_388_54.
- L glycinylserine + H2O -> Glycine + L-Serine in the cytosol. Aminopeptidase  Gly Ser, encoded by k141_260_111 or k141_388_54.
- H2O + L histidinylglycine -> Glycine + L-Histidine in the cytosol. Aminopeptidase  His Gly, encoded by k141_260_111 or k141_388_54.
- H2O + L histidinylhistidine -> 2 L-Histidine in the cytosol. Aminopeptidase  His His, encoded by k141_260_111 or k141_388_54.
- Glycylglycine + H2O -> 2 Glycine in the cytosol. Hydrolysis of glycylycine for uptake, encoded by k141_260_111 or k141_388_54.
- Glycylphenylalanine + H2O -> Glycine + L-Phenylalanine in the cytosol. Hydrolysis of glycylphenylalanine (EC 3.4.11.2), encoded by k141_260_111 or k141_388_54.

Subsystem: Alternate Carbon and Nitrogen source, Dipeptide Metabolism